One subsystem of Model Exported from COBRA Toolbox (hongzhonglu/yeast_GEM_multi_omics_analysis), a genome-scale metabolic model of Saccharomyces cerevisiae S288C: 63 reactions and 38 genes.

1. adenylate cyclase
   ATP → 3',5'-cyclic AMP + diphosphate  (cytoplasm)
   Genes: CYR1 [YJL005W]

2. adenylate kinase
   AMP + ATP → 2 ADP  (cytoplasm)
   Genes: FAP7 [YDL166C] or ADK1 [YDR226W]

3. ATP adenylyltransferase
   ADP + GTP + H+ → P1-(5'-adenosyl),P4-(5'-guanosyl) tetraphosphate + phosphate  (cytoplasm)
   Genes: APA1 [YCL050C]

4. ATP adenylyltransferase
   GDP + GTP + H+ → P(1),P(4)-bis(5'-guanosyl) tetraphosphate + phosphate  (cytoplasm)
   Genes: APA1 [YCL050C]

5. nucleoside diphosphatase
   ADP + H2O → AMP + H+ + phosphate  (cytoplasm)
   Genes: YND1 [YER005W]

6. nucleoside diphosphatase
   GDP + H2O → GMP + H+ + phosphate  (cytoplasm)
   Genes: YND1 [YER005W]

7. guanylate kinase
   ATP + GMP → ADP + GDP  (cytoplasm)
   Genes: GUK1 [YDR454C]

8. guanylate kinase (GMP:dATP)
   dATP + GMP ⇌ dADP + GDP  (cytoplasm)
   Genes: GUK1 [YDR454C]

9. nucleoside diphosphate kinase
   ATP + dADP → ADP + dATP  (cytoplasm)
   Genes: YNK1 [YKL067W]

10. dATP deamination
   dATP + H+ + H2O → ammonium + dITP  (cytoplasm)

11. nucleoside diphosphate kinase
   ATP + dIDP ⇌ ADP + dITP  (cytoplasm)
   Genes: YNK1 [YKL067W]

12. Endopolyphosphatase (EC 3.6.1.10) (Deoxyadenosine triphosphate phosphohydrolase) (dATP phosphohydrolase) (EC 3.6.1.-) (Exopolyphosphatase) (EC 3.6.1.11) (Phosphate metabolism protein 5)
   dATP + H2O → dADP + H+ + phosphate  (cytoplasm)
   Genes: PPN1 [YDR452W]
   Note: added after new annotation (PR #142)

13. dADP deamination
   dADP + H+ + H2O → ammonium + dIDP  (cytoplasm)

14. deoxyadenylate kinase
   ATP + dAMP ⇌ ADP + dADP  (cytoplasm)
   Genes: FAP7 [YDL166C]

15. 5'-nucleotidase (GMP)
   GMP + H2O → guanosine + phosphate  (cytoplasm)
   Genes: PHM8 [YER037W]

16. guanosine kinase
   ATP + guanosine → ADP + GMP + H+  (cytoplasm)

17. nucleoside diphosphate kinase
   ATP + GDP → ADP + GTP  (cytoplasm)
   Genes: YNK1 [YKL067W]

18. nucleoside triphosphatase
   GTP + H2O → GDP + H+ + phosphate  (cytoplasm)
   Genes: FUN12 [YAL035W] or DNM1 [YLL001W] or YND1 [YER005W]

19. phosphoribosylpyrophosphate amidotransferase
   H2O + L-glutamine + PRPP → 5-phosphoribosylamine + diphosphate + L-glutamate  (cytoplasm)
   Genes: ADE4 [YMR300C]

20. phosphoribosylglycinamidine synthetase
   5-phosphoribosylamine + ATP + L-glycine → 5-phospho-ribosyl-glycineamide + ADP + H+ + phosphate  (cytoplasm)
   Genes: ADE57 [YGL234W]

21. glycinamide ribotide transformylase
   10-formyl-THF + 5-phospho-ribosyl-glycineamide → 5'-phosphoribosyl-N-formylglycineamide + H+ + THF  (cytoplasm)
   Genes: ADE8 [YDR408C]

22. 5'-phosphoribosylformyl glycinamidine synthetase
   5'-phosphoribosyl-N-formylglycineamide + ATP + H2O + L-glutamine → 5'-phosphoribosyl-N-formylglycineamidine + ADP + H+ + L-glutamate + phosphate  (cytoplasm)
   Genes: ADE6 [YGR061C]

23. phopshoribosylaminoimidazole synthetase
   5'-phosphoribosyl-N-formylglycineamidine + ATP → 5'-phosphoribosyl-5-aminoimidazole + ADP + H+ + phosphate  (cytoplasm)
   Genes: ADE57 [YGL234W]
   Note: MetaNetX ID curated (PR #220) | alternative MetaNetX ID MNXR108734 (PR #220) | model.S(601,678) curated (PR #222)

24. phosphoribosylaminoimidazole-carboxylase
   5'-phosphoribosyl-5-aminoimidazole + CO2 → H+ + phosphoribosyl-carboxy-aminoimidazole  (cytoplasm)
   Genes: ADE2 [YOR128C]
   Note: alternative MetaNetX ID MNXR136160 (PR #220) | KEGG ID curated (PR #220) | alternative KEGG ID "R07404, R7405" (PR #220) | model.S(288,700) curated (PR #222) | model.S(324,700) curated (PR #222) | model.S(610,700) curated (PR #222) | model.S(1035,700) curated (PR #222)

25. phosphoribosyl amino imidazolesuccinocarbozamide synthetase
   ATP + L-aspartate + phosphoribosyl-carboxy-aminoimidazole → 5'-phosphoribosyl-4-(N-succinocarboxamide)-5-aminoimidazole + ADP + 2 H+ + phosphate  (cytoplasm)
   Genes: ADE1 [YAR015W]
   Note: model.S(601,697) curated (PR #222)

26. adenylosuccinate lyase (AICAR)
   5'-phosphoribosyl-4-(N-succinocarboxamide)-5-aminoimidazole → AICAR + fumarate  (cytoplasm)
   Genes: ADE13 [YLR359W]

27. phosphoribosylaminoimidazolecarboxamide formyltransferase
   10-formyl-THF + AICAR ⇌ phosphoribosyl-formamido-carboxamide + THF  (cytoplasm)
   Genes: ADE16 [YLR028C] or ADE17 [YMR120C]

28. inosine monophosphate cyclohydrolase
   phosphoribosyl-formamido-carboxamide ⇌ H2O + IMP  (cytoplasm)
   Genes: ADE16 [YLR028C] or ADE17 [YMR120C]

29. 5'-nucleotidase (IMP)
   H2O + IMP → inosine + phosphate  (cytoplasm)
   Genes: ISN1 [YOR155C]

30. insosine kinase
   ATP + inosine → ADP + H+ + IMP  (cytoplasm)

31. adenylosuccinate synthase
   GTP + IMP + L-aspartate → adenylo-succinate + GDP + 2 H+ + phosphate  (cytoplasm)
   Genes: ADE12 [YNL220W]

32. adenylosuccinate lyase
   adenylo-succinate ⇌ AMP + fumarate  (cytoplasm)
   Genes: ADE13 [YLR359W]

33. IMP dehydrogenase
   H2O + IMP + NAD → H+ + NADH + xanthosine-5-phosphate  (cytoplasm)
   Genes: IMD2 [YHR216W] or IMD3 [YLR432W] or IMD4 [YML056C]

34. GMP synthase
   ATP + H2O + L-glutamine + xanthosine-5-phosphate → AMP + diphosphate + GMP + 2 H+ + L-glutamate  (cytoplasm)
   Genes: GUA1 [YMR217W]

35. 5'-nucleotidase (XMP)
   H2O + xanthosine-5-phosphate → phosphate + xanthosine  (cytoplasm)

36. ribonucleoside-triphosphate reductase (ATP)
   ATP + H+ + TRX1 → dATP + H2O + TRX1 disulphide  (cytoplasm)
   Genes: TRX2 [YGR209C]
   Note: alternative MetaNetX ID MNXR137376 (PR #220) | model.S(601,741) curated (PR #222)

37. ribonucleoside-triphosphate reductase (GTP)
   GTP + H+ + TRX1 → dGTP + H2O + TRX1 disulphide  (cytoplasm)
   Genes: TRX2 [YGR209C]
   Note: alternative MetaNetX ID MNXR137377 (PR #220) | model.S(601,743) curated (PR #222)

38. nucleoside-triphosphatase (dGTP)
   dGTP + H2O → dGDP + H+ + phosphate  (cytoplasm)

39. deoxyguanylate kinase (dGMP:ATP)
   ATP + dGMP ⇌ ADP + dGDP  (cytoplasm)
   Genes: GUK1 [YDR454C]

40. nucleoside diphosphate kinase
   ATP + dGDP → ADP + dGTP  (cytoplasm)
   Genes: YNK1 [YKL067W]

41. nucleoside-diphosphatase (dGDP)
   dGDP + H2O → dGMP + H+ + phosphate  (cytoplasm)

42. ribonucleotide reductase
   ADP + H+ + TRX1 → dADP + H2O + TRX1 disulphide  (cytoplasm)
   Genes: RNR1 [YER070W] or RNR4 [YGR180C] or RNR3 [YIL066C] or RNR2 [YJL026W]
   Note: alternative MetaNetX ID MNXR137337 (PR #220) | model.S(601,745) curated (PR #222)

43. ribonucleotide reductase
   ADP + H+ + TRX1 → dADP + H2O + TRX1 disulphide  (cytoplasm)
   Genes: RNR1 [YER070W] or RNR4 [YGR180C] or RNR3 [YIL066C] or RNR2 [YJL026W]
   Note: alternative MetaNetX ID MNXR137337 (PR #220) | model.S(607,746) curated (PR #222)

44. ribonucleotide reductase
   GDP + H+ + TRX1 → dGDP + H2O + TRX1 disulphide  (cytoplasm)
   Genes: RNR1 [YER070W] or RNR4 [YGR180C] or RNR3 [YIL066C] or RNR2 [YJL026W]
   Note: alternative MetaNetX ID MNXR137338 (PR #220) | model.S(601,749) curated (PR #222)

45. ribonucleotide reductase
   GDP + H+ + TRX1 → dGDP + H2O + TRX1 disulphide  (cytoplasm)
   Genes: RNR1 [YER070W] or RNR4 [YGR180C] or RNR3 [YIL066C] or RNR2 [YJL026W]
   Note: alternative MetaNetX ID MNXR137338 (PR #220) | model.S(607,750) curated (PR #222)

46. 5'-nucleotidase (AMP)
   AMP + H2O → adenosine + phosphate  (cytoplasm)

47. adenosine kinase
   adenosine + ATP → ADP + AMP + H+  (cytoplasm)
   Genes: ADO1 [YJR105W]

48. adenosine phosphorylase
   adenosine + phosphate ⇌ adenine + alpha-D-ribose 1-phosphate(2-)  (cytoplasm)
   Genes: PNP1 [YLR209C]
   Note: New rxns from databases curation (PR #304)

49. adenine phosphoribosyltransferase
   adenine + PRPP → AMP + diphosphate  (cytoplasm)
   Genes: APT2 [YDR441C] or APT1 [YML022W]

50. ATP deamination
   ATP + H+ + H2O → ammonium + ITP  (cytoplasm)

51. nucleoside triphosphatase
   H2O + ITP → H+ + IDP + phosphate  (cytoplasm)
   Genes: YND1 [YER005W]

52. nucleoside diphosphatase
   H2O + IDP → H+ + IMP + phosphate  (cytoplasm)
   Genes: YND1 [YER005W]

53. nucleoside diphosphate kinase
   ATP + IDP → ADP + ITP  (cytoplasm)
   Genes: YNK1 [YKL067W]

54. ADP deamination
   ADP + H+ + H2O → ammonium + IDP  (cytoplasm)

55. ADP-ribose pyrophosphatase (EC 3.6.1.13) (ADP-ribose diphosphatase) (ADP-ribose phosphohydrolase) (Adenosine diphosphoribose pyrophosphatase) (ADPR-PPase)
   H2O + ADP-ribose ⇌ AMP + 2 H+ + D-ribofuranose 5-phosphate  (cytoplasm)
   Genes: YSA1 [YBR111C]
   Note: added after new annotation (PR #142)

56. Polyphosphate phosphohydrolase
   H2O + polyphosphate ⇌ H+ + 2 phosphate  (cytoplasm)
   Genes: PPX1 [YHR201C] or PPN1 [YDR452W]
   Note: added after new annotation (PR #142)

57. Guanosine 3'-phosphate phosphohydrolase
   H2O + 3'-GMP → guanosine + phosphate  (cytoplasm)

58. adenosine 3'-phosphate phosphohydrolase
   H2O + 3'-AMP → adenosine + phosphate  (cytoplasm)

59. Triphosphate phosphohydrolase
   H2O + triphosphate → diphosphate + phosphate  (cytoplasm)
   Genes: PPX1 [YHR201C] or PPN1 [YDR452W]

60. cyclic phosphodiesterase
   H2O + 2',3'-cyclic GMP → H+ + guanosine 2'-monophosphate  (cytoplasm)
   Genes: CPD1 [YGR247W]

61. alkaline phosphatase
   H2O + guanosine 2'-monophosphate → guanosine + phosphate  (cytoplasm)

62. alkaline phosphatase
   adenosine 2'-phosphate + H2O → adenosine + phosphate  (cytoplasm)

63. guanylate cyclase
   GTP → 3',5'-cyclic GMP + diphosphate  (cytoplasm)
   Genes: CYR1 [YJL005W]
   Note: New rxns from databases curation (PR #304)

Genes: ISN1, ADE6, APT2, APT1, ADO1, CYR1, FAP7, ADK1, ADE13, ADE12, APA1, GUK1, ADE8, GUA1, IMD2, IMD3, IMD4, ADE16, ADE17, YND1, YNK1, FUN12, DNM1, ADE57, ADE1, ADE2, ADE4, TRX2, RNR1, RNR4, RNR3, RNR2, PHM8, YSA1, PPX1, PPN1, CPD1, PNP1

Subsystem: Purine metabolism